iRJ1321_auto (svooss/iSO1949_N_oceanica-GEM): Metabolism of terpenoids and polyketides: Carotenoid biosynthesis
Organism: an organism or community that the file does not name
23 reactions and 23 genes.

1. 9-cis-epoxycarotenoid dioxygenase, EC 1.13.11.51
   Oxygen + 9-cis-Neoxanthin → Xanthoxin + (3S,5R,6R)-3,5-Dihydroxy-6,7-didehydro-5,6-dihydro-12-apo-beta-caroten-12-al  (chloroplast)
   Genes: Naga_101940g1 or Naga_100022g32

2. 9-cis-epoxycarotenoid dioxygenase, EC 1.13.11.51
   Oxygen + 9-cis-Violaxanthin → Xanthoxin + (3S,5R,6S)-5,6-Epoxy-3-hydroxy-5,6-dihydro-12-apo-beta-caroten-12-al  (chloroplast)
   Genes: Naga_101940g1 or Naga_100022g32

3. 9-cis-epoxycarotenoid dioxygenase, EC 1.13.11.51
   Oxygen + 9-cis-epoxycarotenoid → Xanthoxin + 12-apo-carotenal  (chloroplast)
   Genes: Naga_101940g1 or Naga_100022g32

4. geranylgeranyl-diphosphate:geranylgeranyl-diphosphate geranylgeranyltransferase, EC 2.5.1.32, 2.5.1.99
   2 Geranylgeranyl diphosphate → Diphosphate + Prephytoene diphosphate  (cytoplasm)
   Genes: Naga_100052g15

5. geranylgeranyl-diphosphate:geranylgeranyl-diphosphate geranylgeranyltransferase, EC 2.5.1.32, 2.5.1.99
   2 Geranylgeranyl diphosphate → Diphosphate + Prephytoene diphosphate  (chloroplast)
   Genes: Naga_100052g15

6. phytoene synthase
   Prephytoene diphosphate → Diphosphate + 15-cis-Phytoene  (chloroplast)
   Genes: Naga_100052g15

7. phytoene desaturase
   oxidized plastoquinone + 15-cis-Phytoene → reduced plastoquinone + all-trans-Phytofluene  (chloroplast)
   Genes: Naga_100161g10

8. phytoene desaturase (2)
   oxidized plastoquinone + all-trans-Phytofluene ⇌ reduced plastoquinone + zeta-Carotene  (chloroplast)
   Genes: Naga_100161g10 or Naga_100200g6

9. Neurosporene oxidoreductase
   Oxygen + reduced plastoquinone + Neurosporene ⇌ 2 H2O + oxidized plastoquinone + Lycopene  (chloroplast)
   Genes: Naga_100427g4

10. lycopene cyclase (delta-carotene producing)
   Lycopene ⇌ delta-Carotene  (chloroplast)
   Genes: Naga_100005g43

11. lycopene cyclase (alpha-carotene producing)
   delta-Carotene ⇌ alpha-Carotene  (chloroplast)
   Genes: Naga_100005g43

12. alpha-carotene hydroxylase (alpha-cryptoxanthin forming), EC 1.14.13.-
   H+ + Reduced nicotinamide adenine dinucleotide phosphate + Oxygen + alpha-Carotene → H2O + NADP+ + alpha-Cryptoxanthin  (chloroplast)
   Genes: Naga_100003g163 or Naga_100005g26 or Naga_100006g75 or Naga_100013g92 or Naga_100031g36 or Naga_100043g23 or Naga_100403g3 or Naga_100605g1 or Naga_100900g1 or Naga_101049g3 or Naga_102369g1

13. beta-ring hydroxylase, EC 1.14.99.-
   H+ + Reduced nicotinamide adenine dinucleotide phosphate + Oxygen + alpha-Carotene → H2O + NADP+ + 3-Hydroxy-alpha-carotene  (chloroplast)
   Genes: Naga_100067g26

14. lycopene beta-cyclase, EC 5.5.1.19
   Lycopene → gamma-Carotene  (chloroplast)
   Genes: Naga_100005g43

15. lycopene beta-cyclase, EC 5.5.1.19
   gamma-Carotene → beta-Carotene  (chloroplast)
   Genes: Naga_100005g43

16. 9,9'-dicis-zeta-carotene desaturase, EC 1.3.5.6
   2 reduced plastoquinone + 7,9,7,9-tetracis-Lycopene ⇌ 2 oxidized plastoquinone + 9,9-dicis-zeta-Carotene  (chloroplast)
   Genes: Naga_100200g6

17. 15-cis-phytoene synthase, EC 2.5.1.32
   2 geranylgeranyl diphosphate → 2 Diphosphate + 15-cis-Phytoene  (cytoplasm)
   Genes: Naga_100052g15

18. 15-cis-phytoene synthase, EC 2.5.1.32
   2 geranylgeranyl diphosphate → 2 Diphosphate + 15-cis-Phytoene  (chloroplast)
   Genes: Naga_100052g15

19. violaxanthin de-epoxidase, EC 1.23.5.1
   2 H+ + 2 Ascorbate + Violaxanthin → 2 H2O + 2 Dehydroascorbate + Zeaxanthin  (chloroplast)
   Genes: Naga_100016g50 or Naga_100041g46 or Naga_100001g81

20. oxygen oxidoreductase, EC 1.14.13.90
   H+ + Reduced nicotinamide adenine dinucleotide phosphate + Oxygen + Zeaxanthin → H2O + NADP+ + Antheraxanthin  (chloroplast)
   Genes: Naga_100194g2

21. antheraxanthin:ascorbate oxidoreductase
   H+ + Ascorbate + Antheraxanthin → H2O + Dehydroascorbate + Zeaxanthin  (chloroplast)
   Genes: Naga_100001g81 or Naga_100041g46 or Naga_100016g50

22. oxygen oxidoreductase, EC 1.14.13.90
   H+ + Reduced nicotinamide adenine dinucleotide phosphate + Oxygen + Antheraxanthin → H2O + NADP+ + Violaxanthin  (chloroplast)
   Genes: Naga_100194g2

23. violaxanthin:ascorbate oxidoreductase
   H+ + Ascorbate + Violaxanthin → H2O + Dehydroascorbate + Antheraxanthin  (chloroplast)
   Genes: Naga_100001g81 or Naga_100041g46 or Naga_100016g50

Genes: Naga_100005g43, Naga_100427g4, Naga_100161g10, Naga_100200g6, Naga_100016g50, Naga_100041g46, Naga_100001g81, Naga_100003g163, Naga_100005g26, Naga_100006g75, Naga_100013g92, Naga_100031g36, Naga_100043g23, Naga_100403g3, Naga_100605g1, Naga_100900g1, Naga_101049g3, Naga_102369g1, Naga_101940g1, Naga_100022g32, Naga_100052g15, Naga_100067g26, Naga_100194g2